Path2Models BMID000000140774: Fatty acid elongation
Organism: Enterobacter cloacae subsp. cloacae (strain ATCC 13047 / DSM 30054 / NBRC 13535 / NCDC 279-56)
25 reactions and 12 genes.
The model assigns no subsystems; reactions are grouped by the KEGG pathway of their KEGG reaction, so a group may be only a fragment of its pathway. Arrows are two-way because the pipeline did not curate directions.

1. butanoyl-CoA:acetyl-CoA C-butanoyltransferase, EC 2.3.1.155, 2.3.1.16, 2.3.1.9
   CoA + 3-oxohexanoyl-CoA <-> acetyl-CoA(4-) + butanoyl-CoA  (intracellular)
   Genes: ECL_02404 or ECL_04179 or ECL_03683 or ECL_04952

2. Hexanoyl-CoA:acetyl-CoA C-acyltransferase, EC 2.3.1.155, 2.3.1.16, 2.3.1.9
   CoA + 3-oxooctanoyl-CoA <-> acetyl-CoA(4-) + hexanoyl-CoA  (intracellular)
   Genes: ECL_03683 or ECL_04952

3. Octanoyl-CoA:acetyl-CoA C-acyltransferase, EC 2.3.1.155, 2.3.1.16, 2.3.1.9
   CoA + 3-oxodecanoyl-CoA <-> acetyl-CoA(4-) + octanoyl-CoA(4-)  (intracellular)
   Genes: ECL_03683 or ECL_04952

4. Decanoyl-CoA:acetyl-CoA C-acyltransferase, EC 2.3.1.155, 2.3.1.16, 2.3.1.9
   CoA + 3-oxolauroyl-CoA <-> acetyl-CoA(4-) + decanoyl-CoA  (intracellular)
   Genes: ECL_03683 or ECL_04952

5. Lauroyl-CoA:acetyl-CoA C-acyltransferase, EC 2.3.1.155, 2.3.1.16, 2.3.1.9
   CoA + 3-oxotetradecanoyl-CoA <-> acetyl-CoA(4-) + lauroyl-CoA(4-)  (intracellular)
   Genes: ECL_03683 or ECL_04952

6. myristoyl-CoA:acetylCoA C-myristoyltransferase, EC 2.3.1.155, 2.3.1.16, 2.3.1.9
   CoA + 3-oxopalmitoyl-CoA(4-) <-> acetyl-CoA(4-) + myristoyl-CoA(4-)  (intracellular)
   Genes: ECL_03683 or ECL_04952

7. trans-Tetradec-2-enoyl-CoA reductase, EC 1.3.1.38, 1.3.1.8
   H(+) + NADPH + trans-tetradec-2-enoyl-CoA <-> myristoyl-CoA(4-) + NADP(+)  (intracellular)
   Genes: ECL_01053

8. hexadecanoyl-CoA:NADP+ trans-2-oxidoreductase, EC 1.3.1.38, 1.3.1.8
   H(+) + (E)-hexadec-2-enoyl-CoA + NADPH <-> NADP(+) + palmitoyl-CoA  (intracellular)
   Genes: ECL_01053

9. trans-Dodec-2-enoyl-CoA reductase, EC 1.3.1.38, 1.3.1.8
   H(+) + NADPH + trans-dodec-2-enoyl-CoA(4-) <-> lauroyl-CoA(4-) + NADP(+)  (intracellular)
   Genes: ECL_01053

10. trans-Dec-2-enoyl-CoA reductase, EC 1.3.1.38, 1.3.1.8
   H(+) + trans-dec-2-enoyl-CoA + NADPH <-> decanoyl-CoA + NADP(+)  (intracellular)
   Genes: ECL_01053

11. trans-Oct-2-enoyl-CoA reductase, EC 1.3.1.38, 1.3.1.8
   H(+) + NADPH + trans-oct-2-enoyl-CoA <-> octanoyl-CoA(4-) + NADP(+)  (intracellular)
   Genes: ECL_01053

12. trans-Hex-2-enoyl-CoA reductase, EC 1.3.1.38, 1.3.1.8
   H(+) + NADPH + trans-hex-2-enoyl-CoA <-> NADP(+) + hexanoyl-CoA  (intracellular)
   Genes: ECL_01053

13. Palmitoyl-CoA hydrolase, EC 3.1.2.2, 3.1.2.22
   H2O + palmitoyl-CoA <-> H(+) + palmitate + CoA  (intracellular)
   Genes: ECL_01648 or ECL_01213 or ECL_01261 or ECL_01498

14. (S)-hydroxyhexanoyl-CoA:NAD+ oxidoreductase, EC 1.1.1.211, 1.1.1.35
   H(+) + NADH(2-) + 3-oxohexanoyl-CoA <-> (S)-3-hydroxyhexanoyl-CoA + NAD(+)  (intracellular)
   Genes: ECL_03682 or ECL_04951

15. (S)-Hydroxyhexanoyl-CoA hydro-lyase, EC 4.2.1.-, 4.2.1.17, 4.2.1.74
   H2O + trans-hex-2-enoyl-CoA <-> (S)-3-hydroxyhexanoyl-CoA  (intracellular)
   Genes: ECL_02148 or ECL_03682 or ECL_04951

16. (S)-hydroxyoctanoyl-CoA:NAD+ oxidoreductase, EC 1.1.1.211, 1.1.1.35
   H(+) + NADH(2-) + 3-oxooctanoyl-CoA <-> (S)-3-hydroxyoctanoyl-CoA + NAD(+)  (intracellular)
   Genes: ECL_03682 or ECL_04951

17. (S)-Hydroxyoctanoyl-CoA hydro-lyase, EC 4.2.1.17, 4.2.1.74
   H2O + trans-oct-2-enoyl-CoA <-> (S)-3-hydroxyoctanoyl-CoA  (intracellular)
   Genes: ECL_02148 or ECL_03682 or ECL_04951

18. (S)-hydroxydecanoyl-CoA:NAD+ oxidoreductase, EC 1.1.1.211, 1.1.1.35
   H(+) + NADH(2-) + 3-oxodecanoyl-CoA <-> (S)-3-hydroxydecanoyl-CoA + NAD(+)  (intracellular)
   Genes: ECL_03682 or ECL_04951

19. (S)-Hydroxydecanoyl-CoA hydro-lyase, EC 4.2.1.17, 4.2.1.74
   H2O + trans-dec-2-enoyl-CoA <-> (S)-3-hydroxydecanoyl-CoA  (intracellular)
   Genes: ECL_02148 or ECL_03682 or ECL_04951

20. (S)-3-hydroxydodecanoyl-CoA:NAD+ oxidoreductase, EC 1.1.1.211, 1.1.1.35
   H(+) + NADH(2-) + 3-oxolauroyl-CoA <-> (S)-3-hydroxylauroyl-CoA + NAD(+)  (intracellular)
   Genes: ECL_03682 or ECL_04951

21. (S)-3-Hydroxydodecanoyl-CoA hydro-lyase, EC 4.2.1.17, 4.2.1.74
   H2O + trans-dodec-2-enoyl-CoA(4-) <-> (S)-3-hydroxylauroyl-CoA  (intracellular)
   Genes: ECL_02148 or ECL_03682 or ECL_04951

22. (S)-3-Hydroxytetradecanoyl-CoA:NAD+ oxidoreductase, EC 1.1.1.211, 1.1.1.35
   H(+) + NADH(2-) + 3-oxotetradecanoyl-CoA <-> (S)-3-hydroxytetradecanoyl-CoA + NAD(+)  (intracellular)
   Genes: ECL_03682 or ECL_04951

23. (S)-3-Hydroxytetradecanoyl-CoA hydro-lyase, EC 4.2.1.17, 4.2.1.74
   H2O + trans-tetradec-2-enoyl-CoA <-> (S)-3-hydroxytetradecanoyl-CoA  (intracellular)
   Genes: ECL_02148 or ECL_03682 or ECL_04951

24. (S)-3-Hydroxyhexadecanoyl-CoA:NAD+ oxidoreductase, EC 1.1.1.211, 1.1.1.35
   H(+) + NADH(2-) + 3-oxopalmitoyl-CoA(4-) <-> NAD(+) + (S)-3-hydroxypalmitoyl-CoA  (intracellular)
   Genes: ECL_03682 or ECL_04951

25. (S)-3-Hydroxyhexadecanoyl-CoA hydro-lyase, EC 4.2.1.17, 4.2.1.74
   H2O + (E)-hexadec-2-enoyl-CoA <-> (S)-3-hydroxypalmitoyl-CoA  (intracellular)
   Genes: ECL_02148 or ECL_03682 or ECL_04951